Nucleotide metabolism - Passer montanus (Eurasian tree sparrow)
KEGG pathway pmoa01232
Organism: Passer montanus (Eurasian tree sparrow) (Eukaryotes > Animals > Birds > Passeriformes)
Derived from the reference map by orthology, which does not show that the pathway is active here.
Class: Pathway map

[Deoxyribonucleotide biosynthesis, ADP/GDP/CDP/UDP => dATP/dGTP/dCTP/dUTP (module M00053, complete in this genome)]
1. ADP => dADP. dADP + Thioredoxin disulfide + H2O <=> Thioredoxin + ADP (R02017, EC 1.17.4.1). Catalysed by ribonucleoside-diphosphate reductase subunit M1: RRM1 (120499995); ribonucleoside-diphosphate reductase subunit M2: RRM2B (120500873), RRM2 (120505279).
2. dADP <=> dATP. ATP + dADP <=> ADP + dATP (R01137, EC 2.7.4.6). Catalysed by nucleoside-diphosphate kinase: NME6 (120500104), 120505691, 120505692, NME7 (120506397), 120512929, NME3 (120512930); adenylate/nucleoside-diphosphate kinase: AK9 (120510242).
3. New starting compound: GDP => dGDP. dGDP + Thioredoxin disulfide + H2O <=> GDP + Thioredoxin (R02019, EC 1.17.4.1). Catalysed by ribonucleoside-diphosphate reductase subunit M1: RRM1; ribonucleoside-diphosphate reductase subunit M2: RRM2B, RRM2.
4. dGDP <=> dGTP. ATP + dGDP <=> ADP + dGTP (R01857, EC 2.7.4.6). Catalysed by nucleoside-diphosphate kinase: NME6, 120505691, 120505692, NME7, 120512929, NME3; adenylate/nucleoside-diphosphate kinase: AK9.
5. New starting compound: CDP => dCDP. dCDP + Thioredoxin disulfide + H2O <=> Thioredoxin + CDP (R02024, EC 1.17.4.1). Catalysed by ribonucleoside-diphosphate reductase subunit M1: RRM1; ribonucleoside-diphosphate reductase subunit M2: RRM2B, RRM2.
6. dCDP <=> dCTP. ATP + dCDP <=> ADP + dCTP (R02326, EC 2.7.4.6). Catalysed by nucleoside-diphosphate kinase: NME6, 120505691, 120505692, NME7, 120512929, NME3; adenylate/nucleoside-diphosphate kinase: AK9.
7. New starting compound: UDP <=> dUDP. dUDP + Thioredoxin disulfide + H2O <=> Thioredoxin + UDP (R02018, EC 1.17.4.1). Catalysed by ribonucleoside-diphosphate reductase subunit M1: RRM1; ribonucleoside-diphosphate reductase subunit M2: RRM2B, RRM2.
8. dUDP <=> dUTP. ATP + dUDP <=> ADP + dUTP (R02331, EC 2.7.4.6). Catalysed by nucleoside-diphosphate kinase: NME6, 120505691, 120505692, NME7, 120512929, NME3; adenylate/nucleoside-diphosphate kinase: AK9.

[Adenine ribonucleotide degradation, AMP => Urate (module M00958, complete in this genome)]
1. AMP => IMP. AMP + H2O <=> IMP + Ammonia (R00181, EC 3.5.4.6). Catalysed by AMP deaminase: AMPD1 (120497644), AMPD3 (120501079), AMPD2 (120503426).
2. IMP => Inosine. IMP + H2O <=> Inosine + Orthophosphate (R01126, EC 3.1.3.5). Catalysed by 5'-nucleotidase: NT5C2 (120501927), NT5C (120505619), 120505881, 120508213, 120511414, NT5M (120513086), NT5C1A (120513875); 5'-nucleotidase: NT5E (120511148).
3. From the substrate of step 1: AMP => Adenosine. AMP + H2O <=> Adenosine + Orthophosphate (R00183, EC 3.1.3.5). Catalysed by 5'-nucleotidase: NT5C2, NT5C, 120505881, 120508213, 120511414, NT5M, NT5C1A; 5'-nucleotidase: NT5E.
4. Adenosine => Inosine. Adenosine + H2O <=> Inosine + Ammonia (R01560, EC 3.5.4.4). Catalysed by adenosine deaminase: ADA (120511319); purine-nucleoside/S-methyl-5'-thioadenosine phosphorylase / adenosine deaminase: LACC1 (120505826); adenosine deaminase CECR1: ADA2 (120501539).
5. Inosine <=> Hypoxanthine. Inosine + Orthophosphate <=> Hypoxanthine + alpha-D-Ribose 1-phosphate (R01863, EC 2.4.2.1). Catalysed by purine-nucleoside phosphorylase: 120499748, PNP (120508165); purine-nucleoside/S-methyl-5'-thioadenosine phosphorylase / adenosine deaminase: LACC1.
6. Hypoxanthine => Xanthine. Hypoxanthine + NAD+ + H2O <=> Xanthine + NADH + H+ (R01768, EC 1.17.1.4). Catalysed by xanthine dehydrogenase/oxidase: XDH (120505896). Alternatively: Hypoxanthine + Oxygen + H2O <=> Xanthine + Hydrogen peroxide (R01769, EC 1.17.3.2). Catalysed by xanthine dehydrogenase/oxidase: XDH.
7. Xanthine => Urate. Xanthine + NAD+ + H2O <=> Urate + NADH + H+ (R02103, EC 1.17.1.4). Catalysed by xanthine dehydrogenase/oxidase: XDH. Alternatively: Xanthine + H2O + Oxygen <=> Urate + Hydrogen peroxide (R02107, EC 1.17.3.2). Catalysed by xanthine dehydrogenase/oxidase: XDH.

[Pyrimidine deoxyribonucleotide biosynthesis, UDP => dTTP (module M00938, complete in this genome)]
1. UDP <=> dUDP. Reaction R02018 (RRM1, RRM2B, RRM2), as in step 7 of module M00053.
2. dUDP <=> dUTP. Reaction R02331 (NME6, 120505691, 120505692, NME7, 120512929, NME3, AK9), as in step 8 of module M00053.
3. dUTP => dUMP. dUTP + H2O <=> dUMP + Diphosphate (R02100, EC 3.6.1.23). Catalysed by dUTP diphosphatase: DUT (120509158).
4. dUMP => dTMP. dUMP + 5,10-Methylenetetrahydrofolate <=> Dihydrofolate + dTMP (R02101, EC 2.1.1.45). Catalysed by thymidylate synthase: TYMS (120500773).
5. dTMP => dTDP. ATP + dTMP <=> ADP + dTDP (R02094, EC 2.7.4.9). Catalysed by dTMP kinase: DTYMK (120511171).
6. dTDP <=> dTTP. ATP + dTDP <=> ADP + dTTP (R02093, EC 2.7.4.6). Catalysed by nucleoside-diphosphate kinase: NME6, 120505691, 120505692, NME7, 120512929, NME3; adenylate/nucleoside-diphosphate kinase: AK9.

[Adenine ribonucleotide biosynthesis, IMP => ADP,ATP (module M00049, complete in this genome)]
1. IMP => N6-(1,2-Dicarboxyethyl)-AMP. GTP + IMP + L-Aspartate <=> GDP + Orthophosphate + N6-(1,2-Dicarboxyethyl)-AMP (R01135, EC 6.3.4.4). Catalysed by adenylosuccinate synthase: ADSS2 (120496899), ADSS1 (120503700).
2. N6-(1,2-Dicarboxyethyl)-AMP => AMP. N6-(1,2-Dicarboxyethyl)-AMP <=> Fumarate + AMP (R01083, EC 4.3.2.2). Catalysed by adenylosuccinate lyase: ADSL (120510047).
3. AMP <=> ADP. ATP + AMP <=> 2 ADP (R00127, EC 2.7.4.3). Catalysed by adenylate kinase: AK5 (120503153), AK4 (120503378), AK7 (120503779), AK1 (120507397), AK8 (120507500), AK2 (120513806); adenylate kinase: AK6 (120496171); adenylate/nucleoside-diphosphate kinase: AK9. Alternatively: Nucleoside triphosphate + AMP <=> NDP + ADP (R00333, EC 2.7.4.10). Catalysed by nucleoside-triphosphate--adenylate kinase: AK3 (120511956).
4. ADP <=> ATP. ATP + NDP <=> ADP + Nucleoside triphosphate (R00331, EC 2.7.4.6). Catalysed by nucleoside-diphosphate kinase: NME6, 120505691, 120505692, NME7, 120512929, NME3; adenylate/nucleoside-diphosphate kinase: AK9.

[Guanine ribonucleotide biosynthesis, IMP => GDP,GTP (module M00050, complete in this genome)]
1. IMP => Xanthosine 5'-phosphate. IMP + NAD+ + H2O <=> Xanthosine 5'-phosphate + NADH + H+ (R01130, EC 1.1.1.205). Catalysed by IMP dehydrogenase: IMPDH1 (120500115), IMPDH2 (120514093).
2. Xanthosine 5'-phosphate => GMP. ATP + Xanthosine 5'-phosphate + Ammonia <=> AMP + Diphosphate + GMP (R01230, EC 6.3.5.2). Catalysed by GMP synthase (glutamine-hydrolysing): GMPS (120504280). Alternatively: ATP + Xanthosine 5'-phosphate + L-Glutamine + H2O <=> AMP + Diphosphate + GMP + L-Glutamate (R01231, EC 6.3.5.2). Catalysed by GMP synthase (glutamine-hydrolysing): GMPS.
3. GMP <=> GDP. ATP + GMP <=> ADP + GDP (R00332, EC 2.7.4.8). Catalysed by guanylate kinase: GUK1 (120510527), 120511644.
4. GDP <=> GTP. ATP + GDP <=> ADP + GTP (R00330, EC 2.7.4.6). Catalysed by nucleoside-diphosphate kinase: NME6, 120505691, 120505692, NME7, 120512929, NME3; adenylate/nucleoside-diphosphate kinase: AK9.

[Pyrimidine ribonucleotide biosynthesis, UMP => UDP/UTP,CDP/CTP (module M00052, complete in this genome)]
1. UMP <=> UDP. ATP + UMP <=> ADP + UDP (R00158, EC 2.7.4.14). Catalysed by UMP-CMP kinase: CMPK1 (120503220); UMP-CMP kinase 2, mitochondrial: CMPK2 (120505264).
2. UDP <=> UTP. ATP + UDP <=> ADP + UTP (R00156, EC 2.7.4.6). Catalysed by nucleoside-diphosphate kinase: NME6, 120505691, 120505692, NME7, 120512929, NME3; adenylate/nucleoside-diphosphate kinase: AK9.
3. UTP => CTP. ATP + UTP + Ammonia <=> ADP + Orthophosphate + CTP (R00571, EC 6.3.4.2). Catalysed by CTP synthase: CTPS2 (120504538), CTPS1 (120511670). Alternatively: ATP + UTP + L-Glutamine + H2O <=> ADP + Orthophosphate + CTP + L-Glutamate (R00573, EC 6.3.4.2). Catalysed by CTP synthase: CTPS2, CTPS1.
4. CTP <=> CDP. ATP + CDP <=> ADP + CTP (R00570, EC 2.7.4.6). Catalysed by nucleoside-diphosphate kinase: NME6, 120505691, 120505692, NME7, 120512929, NME3; adenylate/nucleoside-diphosphate kinase: AK9.

[Guanine ribonucleotide degradation, GMP => Urate (module M00959, complete in this genome)]
1. GMP => Guanosine. GMP + H2O <=> Guanosine + Orthophosphate (R01227, EC 3.1.3.5). Catalysed by 5'-nucleotidase: NT5C2, NT5C, 120505881, 120508213, 120511414, NT5M, NT5C1A; 5'-nucleotidase: NT5E.
2. Guanosine <=> Guanine. Guanosine + Orthophosphate <=> Guanine + alpha-D-Ribose 1-phosphate (R02147, EC 2.4.2.1). Catalysed by purine-nucleoside phosphorylase: 120499748, PNP; purine-nucleoside/S-methyl-5'-thioadenosine phosphorylase / adenosine deaminase: LACC1.
3. Guanine => Xanthine. Guanine + H2O <=> Xanthine + Ammonia (R01676, EC 3.5.4.3). Catalysed by guanine deaminase: GDA (120506917).
4. Xanthine => Urate. Reaction R02103 (XDH), as in step 7 of module M00958. Alternatively: Reaction R02107 (XDH), as in step 7 of module M00958.

[Further reactions]
- ADP => AMP. ADP + H2O <=> AMP + Orthophosphate (R00122, EC 3.6.1.5). Catalysed by apyrase: ENTPD1 (120502089), ENTPD3 (120504352), 120507357, 120507529, 120507530.
- Adenine <=> AMP. AMP + Diphosphate <=> Adenine + 5-Phospho-alpha-D-ribose 1-diphosphate (R00190, EC 2.4.2.7). Catalysed by adenine phosphoribosyltransferase: APRT (120496269).
- Hypoxanthine => IMP. IMP + Diphosphate <=> Hypoxanthine + 5-Phospho-alpha-D-ribose 1-diphosphate (R01132, EC 2.4.2.8). Catalysed by hypoxanthine phosphoribosyltransferase: 120503111, HPRT1 (120508726).
- GDP => GMP. GDP + H2O <=> GMP + Orthophosphate (R00328, EC 3.6.1.5, 3.6.1.6). Catalysed by apyrase: ENTPD1, ENTPD3, 120507357, 120507529, 120507530; ectonucleoside triphosphate diphosphohydrolase 5/6: ENTPD5 (120500391), ENTPD6 (120500910); soluble calcium-activated nucleotidase 1: CANT1 (120505513); ectonucleoside triphosphate diphosphohydrolase 4: ENTPD4 (120497165).
- GMP => IMP. IMP + Ammonia + NADP+ <=> GMP + NADPH + H+ (R01134, EC 1.7.1.7). Catalysed by GMP reductase: GMPR (120503529).
- Deoxyguanosine => dGMP. ATP + Deoxyguanosine <=> ADP + dGMP (R01967, EC 2.7.1.113). Catalysed by deoxycitidine/deoxyadenosine/deoxyguanosine kinase: 120498760, DCK (120498772); deoxyguanosine kinase: DGUOK (120499167).
- dGMP => Deoxyguanosine. dGMP + H2O <=> Deoxyguanosine + Orthophosphate (R01968, EC 3.1.3.5, 3.1.3.89). Catalysed by 5'-nucleotidase: NT5C2, NT5C, 120505881, 120508213, 120511414, NT5M, NT5C1A; 5'-deoxynucleotidase: HDDC2 (120501414); 5'-nucleotidase: NT5E.
- Deoxyguanosine <=> Guanine. Deoxyguanosine + Orthophosphate <=> Guanine + 2-Deoxy-D-ribose 1-phosphate (R01969, EC 2.4.2.1). Catalysed by purine-nucleoside phosphorylase: 120499748, PNP.
- Guanine => GMP. GMP + Diphosphate <=> Guanine + 5-Phospho-alpha-D-ribose 1-diphosphate (R01229, EC 2.4.2.8). Catalysed by hypoxanthine phosphoribosyltransferase: 120503111, HPRT1.
- dGMP <=> dGDP. ATP + dGMP <=> ADP + dGDP (R02090, EC 2.7.4.8). Catalysed by guanylate kinase: GUK1, 120511644.
- CDP => CMP. CDP + H2O <=> CMP + Orthophosphate (R00514, EC 3.6.1.5). Catalysed by apyrase: ENTPD1, ENTPD3, 120507357, 120507529, 120507530.
- UMP => Uridine. UMP + H2O <=> Uridine + Orthophosphate (R00963, EC 3.1.3.5). Catalysed by 5'-nucleotidase: NT5C2, NT5C, 120505881, 120508213, 120511414, NT5M, NT5C1A; 5'-nucleotidase: NT5E.
- Uridine => UMP. ATP + Uridine <=> ADP + UMP (R00964, EC 2.7.1.48). Catalysed by uridine kinase: 120502863, UCKL1 (120507075), UCK1 (120507408), UCK2 (120512230).
- Uridine => UMP. GTP + Uridine <=> GDP + UMP (R00968, EC 2.7.1.48). Catalysed by uridine kinase: 120502863, UCKL1, UCK1, UCK2.
- Uridine <=> Uracil. Uridine + Orthophosphate <=> Uracil + alpha-D-Ribose 1-phosphate (R01876, EC 2.4.2.3). Catalysed by uridine phosphorylase: UPP2 (120497313), UPP1 (120504930).
- CMP => Cytidine. CMP + H2O <=> Cytidine + Orthophosphate (R00511, EC 3.1.3.5, 3.1.3.91). Catalysed by 5'-nucleotidase: NT5C2, NT5C, 120505881, 120508213, 120511414, NT5M, NT5C1A; 5'-nucleotidase: NT5E; 7-methylguanosine nucleotidase: NT5C3B (120496560), NT5C3A (120504968).
- Cytidine => CMP. ATP + Cytidine <=> ADP + CMP (R00513, EC 2.7.1.48). Catalysed by uridine kinase: 120502863, UCKL1, UCK1, UCK2.
- CMP <=> CDP. ATP + CMP <=> ADP + CDP (R00512, EC 2.7.4.14). Catalysed by UMP-CMP kinase: CMPK1; UMP-CMP kinase 2, mitochondrial: CMPK2.
- Cytidine => CMP. GTP + Cytidine <=> GDP + CMP (R00517, EC 2.7.1.48). Catalysed by uridine kinase: 120502863, UCKL1, UCK1, UCK2.
- Cytidine => Uridine. Cytidine + H2O <=> Uridine + Ammonia (R01878, EC 3.5.4.5). Catalysed by cytidine deaminase: CDA (120499419).
- dCMP => dUMP. dCMP + H2O <=> dUMP + Ammonia (R01663, EC 3.5.4.12). Catalysed by dCMP deaminase: DCTD (120497967).
- dUMP => dUDP. ATP + dUMP <=> ADP + dUDP (R02098, EC 2.7.4.9). Catalysed by dTMP kinase: DTYMK.
- dUMP => Deoxyuridine. dUMP + H2O <=> Deoxyuridine + Orthophosphate (R02102, EC 3.1.3.5, 3.1.3.89). Catalysed by 5'-nucleotidase: NT5C2, NT5C, 120505881, 120508213, 120511414, NT5M, NT5C1A; 5'-deoxynucleotidase: HDDC2; 5'-nucleotidase: NT5E.
- Deoxyuridine => dUMP. ATP + Deoxyuridine <=> ADP + dUMP (R02099, EC 2.7.1.21). Catalysed by thymidine kinase: TK2 (120497790), TK1 (120505452).
- dCMP => Deoxycytidine. dCMP + H2O <=> Deoxycytidine + Orthophosphate (R01664, EC 3.1.3.5, 3.1.3.89). Catalysed by 5'-nucleotidase: NT5C2, NT5C, 120505881, 120508213, 120511414, NT5M, NT5C1A; 5'-deoxynucleotidase: HDDC2; 5'-nucleotidase: NT5E.
- Deoxycytidine => dCMP. ATP + Deoxycytidine <=> ADP + dCMP (R01666, EC 2.7.1.74). Catalysed by deoxycitidine/deoxyadenosine/deoxyguanosine kinase: 120498760, DCK.
- dCMP <=> dCDP. ATP + dCMP <=> ADP + dCDP (R01665, EC 2.7.4.14). Catalysed by UMP-CMP kinase: CMPK1; UMP-CMP kinase 2, mitochondrial: CMPK2.
- Deoxycytidine => Deoxyuridine. Deoxycytidine + H2O <=> Deoxyuridine + Ammonia (R02485, EC 3.5.4.5). Catalysed by cytidine deaminase: CDA.
- dTMP => Thymidine. dTMP + H2O <=> Thymidine + Orthophosphate (R01569, EC 3.1.3.5, 3.1.3.89). Catalysed by 5'-nucleotidase: NT5C2, NT5C, 120505881, 120508213, 120511414, NT5M, NT5C1A; 5'-deoxynucleotidase: HDDC2; 5'-nucleotidase: NT5E.
- Thymidine => dTMP. ATP + Thymidine <=> ADP + dTMP (R01567, EC 2.7.1.21). Catalysed by thymidine kinase: TK2, TK1.
- Thymidine <=> Thymine. Thymidine + Orthophosphate <=> Thymine + 2-Deoxy-D-ribose 1-phosphate (R01570, EC 2.4.2.4). Catalysed by thymidine phosphorylase: TYMP (120500110).
- dTDP => dTMP. dTDP + H2O <=> dTMP + Orthophosphate (R02092, EC 3.6.1.5). Catalysed by apyrase: ENTPD1, ENTPD3, 120507357, 120507529, 120507530.
- dTTP => dTDP. dTTP + H2O <=> dTDP + Orthophosphate (R02095, EC 3.6.1.5). Catalysed by apyrase: ENTPD1, ENTPD3, 120507357, 120507529, 120507530.
- dTTP => dTMP. dTTP + H2O <=> dTMP + Diphosphate (R11323, EC 3.6.1.9, 3.6.1.-). Catalysed by ectonucleotide pyrophosphatase/phosphodiesterase family member 1/3: 120501267, 120501497; putative bifunctional nucleoside triphosphate pyrophosphatase / methyltransferase: ASMTL (120510185).
- Adenosine <=> AMP. ATP + Adenosine <=> ADP + AMP (R00185, EC 2.7.1.20). Catalysed by adenosine kinase: ADK (120510923).
- Adenosine <=> Adenine. Adenosine + Orthophosphate <=> Adenine + alpha-D-Ribose 1-phosphate (R01561, EC 2.4.2.1). Catalysed by purine-nucleoside phosphorylase: 120499748, PNP; purine-nucleoside/S-methyl-5'-thioadenosine phosphorylase / adenosine deaminase: LACC1.
- Xanthine => Xanthosine 5'-phosphate. Xanthosine 5'-phosphate + Diphosphate <=> Xanthine + 5-Phospho-alpha-D-ribose 1-diphosphate (R02142, EC 2.4.2.8). Catalysed by hypoxanthine phosphoribosyltransferase: 120503111, HPRT1.
- Xanthosine 5'-phosphate => Xanthosine. Xanthosine 5'-phosphate + H2O <=> Xanthosine + Orthophosphate (R02719, EC 3.1.3.5). Catalysed by 5'-nucleotidase: NT5C2, NT5C, 120505881, 120508213, 120511414, NT5M, NT5C1A; 5'-nucleotidase: NT5E.
- Xanthosine <=> Xanthine. Xanthosine + Orthophosphate <=> Xanthine + alpha-D-Ribose 1-phosphate (R02297, EC 2.4.2.1). Catalysed by purine-nucleoside phosphorylase: 120499748, PNP.
- ATP => ADP. ATP + H2O <=> ADP + Orthophosphate (R00086, EC 3.6.1.15, 3.6.1.5, 3.6.1.-). Catalysed by adenosinetriphosphatase: ENTPD2 (120507356); apyrase: ENTPD1, ENTPD3, 120507357, 120507529, 120507530; nucleoside-triphosphatase: NTPCR (120501262).
- ATP => AMP. ATP + H2O <=> AMP + Diphosphate (R00087, EC 3.6.1.9). Catalysed by ectonucleotide pyrophosphatase/phosphodiesterase family member 1/3: 120501267, 120501497.
- GTP => GDP. GTP + H2O <=> GDP + Orthophosphate (R00335, EC 3.6.1.5). Catalysed by apyrase: ENTPD1, ENTPD3, 120507357, 120507529, 120507530.
- GTP => GMP. GTP + H2O <=> GMP + Diphosphate (R00426, EC 3.6.1.9). Catalysed by ectonucleotide pyrophosphatase/phosphodiesterase family member 1/3: 120501267, 120501497.
- UTP => UDP. UTP + H2O <=> UDP + Orthophosphate (R00159, EC 3.6.1.5). Catalysed by apyrase: ENTPD1, ENTPD3, 120507357, 120507529, 120507530.
- UTP => UMP. UTP + H2O <=> UMP + Diphosphate (R00662, EC 3.6.1.9, 3.6.1.-). Catalysed by ectonucleotide pyrophosphatase/phosphodiesterase family member 1/3: 120501267, 120501497; putative bifunctional nucleoside triphosphate pyrophosphatase / methyltransferase: ASMTL.
- CTP => CMP. CTP + H2O <=> CMP + Diphosphate (R00515, EC 3.6.1.9, 3.6.1.-). Catalysed by ectonucleotide pyrophosphatase/phosphodiesterase family member 1/3: 120501267, 120501497; putative bifunctional nucleoside triphosphate pyrophosphatase / methyltransferase: ASMTL.
- CTP => CDP. CTP + H2O <=> CDP + Orthophosphate (R00569, EC 3.6.1.5). Catalysed by apyrase: ENTPD1, ENTPD3, 120507357, 120507529, 120507530.
- XTP => Xanthosine 5'-phosphate. XTP + H2O <=> Xanthosine 5'-phosphate + Diphosphate (R02720, EC 3.6.1.66). Catalysed by XTP/dITP diphosphohydrolase: ITPA (120512240).
- dIDP <=> dITP. ATP + dIDP <=> ADP + dITP (R03530, EC 2.7.4.6). Catalysed by nucleoside-diphosphate kinase: NME6, 120505691, 120505692, NME7, 120512929, NME3; adenylate/nucleoside-diphosphate kinase: AK9.
- dITP => 2'-Deoxyinosine 5'-phosphate. dITP + H2O <=> 2'-Deoxyinosine 5'-phosphate + Diphosphate (R03531, EC 3.6.1.66). Catalysed by XTP/dITP diphosphohydrolase: ITPA.
- 2'-Deoxyinosine 5'-phosphate => Deoxyinosine. 2'-Deoxyinosine 5'-phosphate + H2O <=> Deoxyinosine + Orthophosphate (R12958, EC 3.1.3.5, 3.1.3.89). Catalysed by 5'-nucleotidase: NT5C2, NT5C, 120505881, 120508213, 120511414, NT5M, NT5C1A; 5'-deoxynucleotidase: HDDC2; 5'-nucleotidase: NT5E.
- Deoxyinosine <=> Hypoxanthine. Deoxyinosine + Orthophosphate <=> Hypoxanthine + 2-Deoxy-D-ribose 1-phosphate (R02748, EC 2.4.2.1). Catalysed by purine-nucleoside phosphorylase: 120499748, PNP.
- ITP => IDP. ITP + H2O <=> IDP + Orthophosphate (R00719, EC 3.6.1.5). Catalysed by apyrase: ENTPD1, ENTPD3, 120507357, 120507529, 120507530.
- IDP <=> ITP. ATP + IDP <=> ADP + ITP (R00722, EC 2.7.4.6). Catalysed by nucleoside-diphosphate kinase: NME6, 120505691, 120505692, NME7, 120512929, NME3; adenylate/nucleoside-diphosphate kinase: AK9.
- IDP => IMP. IDP + H2O <=> IMP + Orthophosphate (R00961, EC 3.6.1.5, 3.6.1.6). Catalysed by apyrase: ENTPD1, ENTPD3, 120507357, 120507529, 120507530; ectonucleoside triphosphate diphosphohydrolase 5/6: ENTPD5, ENTPD6; soluble calcium-activated nucleotidase 1: CANT1; ectonucleoside triphosphate diphosphohydrolase 4: ENTPD4.
- dAMP <=> dADP. ATP + dAMP <=> ADP + dADP (R01547, EC 2.7.4.3). Catalysed by adenylate kinase: AK5, AK4, AK7, AK1, AK8, AK2; adenylate kinase: AK6; adenylate/nucleoside-diphosphate kinase: AK9.
- dAMP => Deoxyadenosine. dAMP + H2O <=> Deoxyadenosine + Orthophosphate (R02088, EC 3.1.3.5, 3.1.3.89). Catalysed by 5'-nucleotidase: NT5C2, NT5C, 120505881, 120508213, 120511414, NT5M, NT5C1A; 5'-deoxynucleotidase: HDDC2; 5'-nucleotidase: NT5E.
- Deoxyadenosine => dAMP. ATP + Deoxyadenosine <=> ADP + dAMP (R02089, EC 2.7.1.76). Catalysed by deoxycitidine/deoxyadenosine/deoxyguanosine kinase: 120498760, DCK.
- Deoxyadenosine => Deoxyinosine. Deoxyadenosine + H2O <=> Deoxyinosine + Ammonia (R02556, EC 3.5.4.4). Catalysed by adenosine deaminase: ADA; adenosine deaminase CECR1: ADA2.
- Deoxyadenosine <=> Adenine. Deoxyadenosine + Orthophosphate <=> Adenine + 2-Deoxy-D-ribose 1-phosphate (R02557, EC 2.4.2.1). Catalysed by purine-nucleoside phosphorylase: 120499748, PNP.

[Modules complete in this genome]
- Adenine ribonucleotide biosynthesis, IMP => ADP,ATP (M00049)
- Guanine ribonucleotide biosynthesis, IMP => GDP,GTP (M00050)
- Pyrimidine ribonucleotide biosynthesis, UMP => UDP/UTP,CDP/CTP (M00052)
- Deoxyribonucleotide biosynthesis, ADP/GDP/CDP/UDP => dATP/dGTP/dCTP/dUTP (M00053)
- Pyrimidine deoxyribonucleotide biosynthesis, UDP => dTTP (M00938)
- Guanine ribonucleotide degradation, GMP => Urate (M00959)
- Adenine ribonucleotide degradation, AMP => Urate (M00958)
